Pathway: Carbon metabolism - Enterobacter sp. SGAir0187
KEGG pathway lni01200
Organism: Enterobacter sp. SGAir0187 (Prokaryotes > Bacteria > Enterobacteria > Enterobacter)
The steps and any description are KEGG's general ones. This genome's genes are matched to them by orthology.
Class: Pathway map

Carbon metabolism is the most basic aspect of life. This map presents an overall view of central carbon metabolism, where the number of carbons is shown for each compound denoted by a circle, excluding a cofactor (CoA, CoM, THF, or THMPT) that is replaced by an asterisk. The map contains carbon utilization pathways of glycolysis (map00010), pentose phosphate pathway (map00030), and citrate cycle (map00020), and six known carbon fixation pathways (map00710 and map00720) as well as some pathways of methane metabolism (map00680). The six carbon fixation pathways are: (1) reductive pentose phosphate cycle (Calvin cycle) in plants and cyanobacteria that perform oxygenic photosynthesis, (2) reductive citrate cycle in photosynthetic green sulfur bacteria and some chemolithoautotrophs, (3) 3-hydroxypropionate bi-cycle in photosynthetic green nonsulfur bacteria, two variants of 4-hydroxybutyrate pathways in Crenarchaeota called (4) hydroxypropionate-hydroxybutyrate cycle and (5) dicarboxylate-hydroxybutyrate cycle, and (6) reductive acetyl-CoA pathway in methanogenic bacteria.

[Pentose phosphate pathway (Pentose phosphate cycle) (module M00004, complete in this genome)]
1. beta-D-Glucose 6-phosphate => D-Glucono-1,5-lactone 6-phosphate. beta-D-Glucose 6-phosphate + NADP+ <=> D-Glucono-1,5-lactone 6-phosphate + NADPH + H+ (R02736, EC 1.1.1.363, 1.1.1.49). Catalysed by glucose-6-phosphate 1-dehydrogenase: zwf (CWR52_21530). Alternatively: beta-D-Glucose 6-phosphate + NAD+ <=> D-Glucono-1,5-lactone 6-phosphate + NADH + H+ (R10907, EC 1.1.1.363). Catalysed by glucose-6-phosphate 1-dehydrogenase: zwf.
2. D-Glucono-1,5-lactone 6-phosphate => 6-Phospho-D-gluconate. D-Glucono-1,5-lactone 6-phosphate + H2O <=> 6-Phospho-D-gluconate (R02035, EC 3.1.1.31). Catalysed by 6-phosphogluconolactonase: CWR52_05640, CWR52_09840.
3. 6-Phospho-D-gluconate => D-Ribulose 5-phosphate. 6-Phospho-D-gluconate + NADP+ <=> D-Ribulose 5-phosphate + CO2 + NADPH + H+ (R01528, EC 1.1.1.44). Catalysed by 6-phosphogluconate dehydrogenase: gndA (CWR52_20505). Alternatively: 6-Phospho-D-gluconate + NAD+ <=> D-Ribulose 5-phosphate + CO2 + NADH + H+ (R10221, EC 1.1.1.343). Catalysed by 6-phosphogluconate dehydrogenase: gndA.
4. D-Ribulose 5-phosphate <=> D-Xylulose 5-phosphate (R01529, EC 5.1.3.1). Catalysed by ribulose-phosphate 3-epimerase: CWR52_14250.
5. From the product of step 3: D-Ribulose 5-phosphate <=> D-Ribose 5-phosphate. D-Ribose 5-phosphate <=> D-Ribulose 5-phosphate (R01056, EC 5.3.1.6). Catalysed by ribose 5-phosphate isomerase A: CWR52_16615.
6. D-Ribose 5-phosphate + D-Xylulose 5-phosphate <=> Sedoheptulose 7-phosphate + D-Glyceraldehyde 3-phosphate. Sedoheptulose 7-phosphate + D-Glyceraldehyde 3-phosphate <=> D-Ribose 5-phosphate + D-Xylulose 5-phosphate (R01641, EC 2.2.1.1). Catalysed by transketolase: tkt (CWR52_16575), CWR52_17770, CWR52_17775, tkt (CWR52_18855), CWR52_19490, CWR52_19495.
7. Sedoheptulose 7-phosphate + D-Glyceraldehyde 3-phosphate <=> D-Erythrose 4-phosphate + D-Fructose 6-phosphate (R08575, EC 2.2.1.2). Catalysed by transaldolase: tal (CWR52_08880), tal (CWR52_18860).
8. D-Erythrose 4-phosphate + D-Xylulose 5-phosphate <=> D-Fructose 6-phosphate + D-Glyceraldehyde 3-phosphate. D-Fructose 6-phosphate + D-Glyceraldehyde 3-phosphate <=> D-Erythrose 4-phosphate + D-Xylulose 5-phosphate (R01067, EC 2.2.1.1). Catalysed by transketolase: tkt, CWR52_17770, CWR52_17775, CWR52_19490, CWR52_19495.
9. D-Fructose 6-phosphate <=> alpha-D-Glucose 6-phosphate. alpha-D-Glucose 6-phosphate <=> D-Fructose 6-phosphate (R13199, EC 5.3.1.9). Catalysed by glucose-6-phosphate isomerase: CWR52_11285.
10. alpha-D-Glucose 6-phosphate <=> beta-D-Glucose 6-phosphate (R02739, EC 5.3.1.9). Catalysed by glucose-6-phosphate isomerase: CWR52_11285.

[Glycolysis (Embden-Meyerhof pathway), glucose => pyruvate (module M00001, complete in this genome)]
1. alpha-D-Glucose => alpha-D-Glucose 6-phosphate. ATP + alpha-D-Glucose <=> ADP + alpha-D-Glucose 6-phosphate (R01786, EC 2.7.1.2). Catalysed by glucokinase: CWR52_19100.
2. alpha-D-Glucose 6-phosphate <=> D-Fructose 6-phosphate. Reaction R13199 (CWR52_11285), as in step 9 of module M00004.
3. D-Fructose 6-phosphate => D-Fructose 1,6-bisphosphate. ATP + D-Fructose 6-phosphate <=> ADP + D-Fructose 1,6-bisphosphate (R00756, EC 2.7.1.11). Catalysed by 6-phosphofructokinase 1: CWR52_13030; 6-phosphofructokinase 2: CWR52_03055.
4. D-Fructose 1,6-bisphosphate <=> Glycerone phosphate + D-Glyceraldehyde 3-phosphate (R01068, EC 4.1.2.13). Catalysed by fructose-bisphosphate aldolase, class II: CWR52_10790, CWR52_16590; fructose-bisphosphate aldolase, class I: CWR52_20255.
5. Glycerone phosphate <=> D-Glyceraldehyde 3-phosphate. D-Glyceraldehyde 3-phosphate <=> Glycerone phosphate (R01015, EC 5.3.1.1). Catalysed by triosephosphate isomerase (TIM): CWR52_13055.
6. D-Glyceraldehyde 3-phosphate <=> 3-Phospho-D-glyceroyl phosphate. D-Glyceraldehyde 3-phosphate + Orthophosphate + NAD+ <=> 3-Phospho-D-glyceroyl phosphate + NADH + H+ (R01061, EC 1.2.1.12). Catalysed by glyceraldehyde 3-phosphate dehydrogenase (phosphorylating): gap (CWR52_01505), CWR52_03285, gap (CWR52_21900).
7. 3-Phospho-D-glyceroyl phosphate <=> 3-Phospho-D-glycerate. ATP + 3-Phospho-D-glycerate <=> ADP + 3-Phospho-D-glyceroyl phosphate (R01512, EC 2.7.2.3). Catalysed by phosphoglycerate kinase: CWR52_16585.
8. 3-Phospho-D-glycerate <=> 2-Phospho-D-glycerate. 2-Phospho-D-glycerate <=> 3-Phospho-D-glycerate (R01518, EC 5.4.2.11, 5.4.2.12). Catalysed by 2,3-bisphosphoglycerate-dependent phosphoglycerate mutase: CWR52_05705; 2,3-bisphosphoglycerate-independent phosphoglycerate mutase: CWR52_11930; 2,3-bisphosphoglycerate-dependent phosphoglycerate mutase: gpmB (CWR52_08950).
9. 2-Phospho-D-glycerate <=> Phosphoenolpyruvate. 2-Phospho-D-glycerate <=> Phosphoenolpyruvate + H2O (R00658, EC 4.2.1.11). Catalysed by enolase 1/2/3: CWR52_17160.
10. Phosphoenolpyruvate => Pyruvate. ATP + Pyruvate <=> ADP + Phosphoenolpyruvate (R00200, EC 2.7.1.40). Catalysed by pyruvate kinase: pykF (CWR52_02690), pyk (CWR52_21520).

[Citrate cycle (TCA cycle, Krebs cycle) (module M00009, complete in this genome)]
1. Acetyl-CoA + Oxaloacetate <=> Citrate. Citrate + CoA <=> Acetyl-CoA + H2O + Oxaloacetate (R00351, EC 2.3.3.1). Catalysed by citrate synthase: CWR52_05885.
2. Citrate => Isocitrate. Citrate <=> cis-Aconitate + H2O (R01325, EC 4.2.1.3). Catalysed by aconitate hydratase: acnA (CWR52_22540); aconitate hydratase 2 / 2-methylisocitrate dehydratase: acnB (CWR52_00525), acnB (CWR52_08405). Then: Isocitrate <=> cis-Aconitate + H2O (R01900, EC 4.2.1.3). Catalysed by aconitate hydratase: acnA; aconitate hydratase 2 / 2-methylisocitrate dehydratase: acnB. Alternatively: Citrate <=> Isocitrate (R01324, EC 4.2.1.3). Catalysed by aconitate hydratase: acnA; aconitate hydratase 2 / 2-methylisocitrate dehydratase: acnB.
3. Isocitrate => 2-Oxoglutarate. Isocitrate + NADP+ <=> Oxalosuccinate + NADPH + H+ (R01899, EC 1.1.1.42). Catalysed by isocitrate dehydrogenase: CWR52_03395. Then: Oxalosuccinate <=> 2-Oxoglutarate + CO2 (R00268, EC 1.1.1.42). Catalysed by isocitrate dehydrogenase: CWR52_03395. Alternatively: Isocitrate + NADP+ <=> 2-Oxoglutarate + CO2 + NADPH + H+ (R00267, EC 1.1.1.42). Catalysed by isocitrate dehydrogenase: CWR52_03395.
4. 2-Oxoglutarate + Enzyme N6-(lipoyl)lysine => [Dihydrolipoyllysine-residue succinyltransferase] S-succinyldihydrolipoyllysine. 2-Oxoglutarate + Thiamin diphosphate <=> 3-Carboxy-1-hydroxypropyl-ThPP + CO2 (R00621, EC 1.2.4.2). Catalysed by 2-oxoglutarate dehydrogenase E1 component: sucA (CWR52_05850). Then: 3-Carboxy-1-hydroxypropyl-ThPP + Enzyme N6-(lipoyl)lysine <=> [Dihydrolipoyllysine-residue succinyltransferase] S-succinyldihydrolipoyllysine + Thiamin diphosphate (R03316, EC 1.2.4.2). Catalysed by 2-oxoglutarate dehydrogenase E1 component: sucA. Alternatively: 2-Oxoglutarate + Enzyme N6-(lipoyl)lysine <=> [Dihydrolipoyllysine-residue succinyltransferase] S-succinyldihydrolipoyllysine + CO2 (R01700, EC 1.2.4.2). Catalysed by 2-oxoglutarate dehydrogenase E1 component: sucA.
5. [Dihydrolipoyllysine-residue succinyltransferase] S-succinyldihydrolipoyllysine => Succinyl-CoA + Enzyme N6-(dihydrolipoyl)lysine. Succinyl-CoA + Enzyme N6-(dihydrolipoyl)lysine <=> CoA + [Dihydrolipoyllysine-residue succinyltransferase] S-succinyldihydrolipoyllysine (R02570, EC 2.3.1.61). Catalysed by 2-oxoglutarate dehydrogenase E2 component (dihydrolipoamide succinyltransferase): odhB (CWR52_05845).
6. Enzyme N6-(dihydrolipoyl)lysine => Enzyme N6-(lipoyl)lysine. Enzyme N6-(dihydrolipoyl)lysine + NAD+ <=> Enzyme N6-(lipoyl)lysine + NADH + H+ (R07618, EC 1.8.1.4). Catalysed by dihydrolipoyl dehydrogenase: lpdA (CWR52_08430).
7. Succinyl-CoA <=> Succinate. ATP + Succinate + CoA <=> ADP + Orthophosphate + Succinyl-CoA (R00405, EC 6.2.1.5). Catalysed by succinyl-CoA synthetase alpha subunit: sucD (CWR52_05835); succinyl-CoA synthetase beta subunit: CWR52_05840.
8. Succinate <=> Fumarate. Quinone + Succinate <=> Hydroquinone + Fumarate (R02164, EC 1.3.5.1). Catalysed by succinate dehydrogenase flavoprotein subunit: CWR52_05860; succinate dehydrogenase iron-sulfur subunit: CWR52_05855; succinate dehydrogenase cytochrome b subunit: CWR52_05870; succinate dehydrogenase membrane anchor subunit: CWR52_05865; succinate dehydrogenase flavoprotein subunit: CWR52_10495; succinate dehydrogenase iron-sulfur subunit: CWR52_10500; succinate dehydrogenase subunit C: frdC (CWR52_10505); succinate dehydrogenase subunit D: frdD (CWR52_10510).
9. Fumarate <=> (S)-Malate. (S)-Malate <=> Fumarate + H2O (R01082, EC 4.2.1.2). Catalysed by fumarate hydratase, class I: CWR52_02355, CWR52_20835; fumarate hydratase, class II: fumC (CWR52_02350).
10. (S)-Malate => Oxaloacetate. (S)-Malate + NAD+ <=> Oxaloacetate + NADH + H+ (R00342, EC 1.1.1.37). Catalysed by malate dehydrogenase: CWR52_14935. Alternatively: (S)-Malate + Quinone <=> Oxaloacetate + Hydroquinone (R00361, EC 1.1.5.4). Catalysed by malate dehydrogenase (quinone): mqo (CWR52_19770).

[Glyoxylate cycle (module M00012, complete in this genome)]
1. Acetyl-CoA + Oxaloacetate <=> Citrate. Reaction R00351 (CWR52_05885), as in step 1 of module M00009.
2. Citrate => cis-Aconitate. Reaction R01325 (acnA, acnB), as in step 2 of module M00009.
3. cis-Aconitate => Isocitrate. Reaction R01900 (acnA, acnB), as in step 2 of module M00009.
4. Isocitrate => Glyoxylate. Isocitrate <=> Succinate + Glyoxylate (R00479, EC 4.1.3.1). Catalysed by isocitrate/methylisocitrate lyase: aceA (CWR52_11340).
5. Acetyl-CoA + Glyoxylate <=> (S)-Malate. (S)-Malate + CoA <=> Acetyl-CoA + H2O + Glyoxylate (R00472, EC 2.3.3.9). Catalysed by malate synthase: CWR52_11345.
6. (S)-Malate <=> Oxaloacetate. Reaction R00342 (CWR52_14935), as in step 10 of module M00009.

[Entner-Doudoroff pathway, glucose-6P => glyceraldehyde-3P + pyruvate (module M00008, complete in this genome)]
1. beta-D-Glucose 6-phosphate => D-Glucono-1,5-lactone 6-phosphate. Reaction R02736 (zwf), as in step 1 of module M00004.
2. D-Glucono-1,5-lactone 6-phosphate => 6-Phospho-D-gluconate. Reaction R02035 (CWR52_05640, CWR52_09840), as in step 2 of module M00004.
3. 6-Phospho-D-gluconate => 2-Dehydro-3-deoxy-6-phospho-D-gluconate. 6-Phospho-D-gluconate <=> 2-Dehydro-3-deoxy-6-phospho-D-gluconate + H2O (R02036, EC 4.2.1.12). Catalysed by phosphogluconate dehydratase: edd (CWR52_21535).
4. 2-Dehydro-3-deoxy-6-phospho-D-gluconate <=> D-Glyceraldehyde 3-phosphate + Pyruvate (R05605, EC 4.1.2.14). Catalysed by 2-dehydro-3-deoxyphosphogluconate aldolase / (4S)-4-hydroxy-2-oxoglutarate aldolase: eda (CWR52_21540).

[Glycine cleavage system (module M00621, complete in this genome)]
1. Glycine + Lipoylprotein <=> [Protein]-S8-aminomethyldihydrolipoyllysine + CO2 (R03425, EC 1.4.4.2). Catalysed by glycine cleavage system P protein (glycine dehydrogenase): CWR52_16680.
2. [Protein]-S8-aminomethyldihydrolipoyllysine + Tetrahydrofolate <=> Dihydrolipoylprotein + 5,10-Methylenetetrahydrofolate + Ammonia (R04125, EC 2.1.2.10). Catalysed by glycine cleavage system T protein (aminomethyltransferase): gcvT (CWR52_16670).
3. Dihydrolipoylprotein => Lipoylprotein. Dihydrolipoylprotein + NAD+ <=> Lipoylprotein + NADH + H+ (R03815, EC 1.8.1.4). Catalysed by dihydrolipoyl dehydrogenase: lpdA.
4. From the substrate of step 2: Glycine + Tetrahydrofolate => Ammonia + 5,10-Methylenetetrahydrofolate. Glycine + Tetrahydrofolate + NAD+ <=> 5,10-Methylenetetrahydrofolate + Ammonia + CO2 + NADH + H+ (R01221, EC 1.4.1.27). Catalysed by glycine cleavage system P protein (glycine dehydrogenase): CWR52_16680; dihydrolipoyl dehydrogenase: lpdA; glycine cleavage system T protein (aminomethyltransferase): gcvT; glycine cleavage system H protein: gcvH (CWR52_16675).

[Serine biosynthesis, glycerate-3P => serine (module M00020, complete in this genome)]
1. 3-Phospho-D-glycerate => 3-Phosphonooxypyruvate. 3-Phospho-D-glycerate + NAD+ <=> 3-Phosphonooxypyruvate + NADH + H+ (R01513, EC 1.1.1.95). Catalysed by D-3-phosphoglycerate dehydrogenase / 2-oxoglutarate reductase: CWR52_16625.
2. 3-Phosphonooxypyruvate => O-Phospho-L-serine. O-Phospho-L-serine + 2-Oxoglutarate <=> 3-Phosphonooxypyruvate + L-Glutamate (R04173, EC 2.6.1.52). Catalysed by phosphoserine aminotransferase: serC (CWR52_04740).
3. O-Phospho-L-serine => L-Serine. O-Phospho-L-serine + H2O <=> L-Serine + Orthophosphate (R00582, EC 3.1.3.3). Catalysed by phosphoserine phosphatase: CWR52_09000.

[Pyruvate oxidation, pyruvate => acetyl-CoA (module M00307, complete in this genome)]
1. Pyruvate + Thiamin diphosphate => 2-(alpha-Hydroxyethyl)thiamine diphosphate. Pyruvate + Thiamin diphosphate <=> 2-(alpha-Hydroxyethyl)thiamine diphosphate + CO2 (R00014, EC 1.2.4.1). Catalysed by pyruvate dehydrogenase E1 component: aceE (CWR52_08440).
2. 2-(alpha-Hydroxyethyl)thiamine diphosphate + Enzyme N6-(lipoyl)lysine <=> [Dihydrolipoyllysine-residue acetyltransferase] S-acetyldihydrolipoyllysine + Thiamin diphosphate (R03270, EC 1.2.4.1). Catalysed by pyruvate dehydrogenase E1 component: aceE.
3. [Dihydrolipoyllysine-residue acetyltransferase] S-acetyldihydrolipoyllysine => Acetyl-CoA + Enzyme N6-(dihydrolipoyl)lysine. Acetyl-CoA + Enzyme N6-(dihydrolipoyl)lysine <=> CoA + [Dihydrolipoyllysine-residue acetyltransferase] S-acetyldihydrolipoyllysine (R02569, EC 2.3.1.12). Catalysed by pyruvate dehydrogenase E2 component (dihydrolipoyllysine-residue acetyltransferase): CWR52_08435.
* Alternative to steps 1-3: Pyruvate => Acetyl-CoA. Pyruvate + CoA + NAD+ <=> Acetyl-CoA + CO2 + NADH + H+ (R00209, EC 1.2.1.104). Catalysed by pyruvate dehydrogenase E1 component: aceE; dihydrolipoyl dehydrogenase: lpdA; pyruvate dehydrogenase E2 component (dihydrolipoyllysine-residue acetyltransferase): CWR52_08435. Alternatively: 2 Reduced ferredoxin + Acetyl-CoA + CO2 + 2 H+ <=> 2 Oxidized ferredoxin + Pyruvate + CoA (R01196, EC 1.2.7.1). Catalysed by pyruvate-ferredoxin/flavodoxin oxidoreductase: nifJ (CWR52_00195). Alternatively: Pyruvate + CoA + Oxidized flavodoxin <=> Acetyl-CoA + CO2 + Reduced flavodoxin (R10866, EC 1.2.8.1). Catalysed by pyruvate-ferredoxin/flavodoxin oxidoreductase: nifJ.
4. Enzyme N6-(dihydrolipoyl)lysine => Enzyme N6-(lipoyl)lysine. Reaction R07618 (lpdA), as in step 6 of module M00009.

[Cysteine biosynthesis, serine => cysteine (module M00021, complete in this genome)]
1. L-Serine => O-Acetyl-L-serine. L-Serine + Acetyl-CoA <=> O-Acetyl-L-serine + CoA (R00586, EC 2.3.1.30). Catalysed by serine O-acetyltransferase: CWR52_11905.
2. O-Acetyl-L-serine + Hydrogen sulfide => L-Cysteine. O-Acetyl-L-serine + Hydrogen sulfide <=> L-Cysteine + Acetate (R00897, EC 2.5.1.47). Catalysed by cysteine synthase: cysK (CWR52_18960).

[Phosphate acetyltransferase-acetate kinase pathway, acetyl-CoA => acetate (module M00579, complete in this genome)]
1. Acetyl-CoA <=> Acetyl phosphate. Acetyl-CoA + Orthophosphate <=> CoA + Acetyl phosphate (R00230, EC 2.3.1.8). Catalysed by phosphate acetyltransferase: CWR52_19500.
2. Acetyl phosphate <=> Acetate. ATP + Acetate <=> ADP + Acetyl phosphate (R00315, EC 2.7.2.1). Catalysed by acetate kinase: CWR52_19505.

[Reductive pentose phosphate cycle (Calvin cycle) (module M00165, partly present)]
1. CO2 + D-Ribulose 1,5-bisphosphate => 3-Phospho-D-glycerate. Reaction R00024. No gene is listed for this step.
2. 3-Phospho-D-glycerate <=> 3-Phospho-D-glyceroyl phosphate. Reaction R01512 (CWR52_16585), as in step 7 of module M00001.
3. 3-Phospho-D-glyceroyl phosphate <=> D-Glyceraldehyde 3-phosphate. Reaction R01061 (gap, CWR52_03285), as in step 6 of module M00001.
4. D-Glyceraldehyde 3-phosphate <=> Glycerone phosphate. Reaction R01015 (CWR52_13055), as in step 5 of module M00001.
5. D-Glyceraldehyde 3-phosphate + Glycerone phosphate <=> D-Fructose 1,6-bisphosphate. Reaction R01068 (CWR52_10790, CWR52_16590, CWR52_20255), as in step 4 of module M00001.
6. D-Fructose 1,6-bisphosphate => D-Fructose 6-phosphate. D-Fructose 1,6-bisphosphate + H2O <=> D-Fructose 6-phosphate + Orthophosphate (R00762, EC 3.1.3.11). Catalysed by fructose-1,6-bisphosphatase II: glpX (CWR52_13075); fructose-1,6-bisphosphatase I: CWR52_09910.
7. D-Fructose 6-phosphate + D-Glyceraldehyde 3-phosphate <=> D-Erythrose 4-phosphate + D-Xylulose 5-phosphate. Reaction R01067 (tkt, CWR52_17770, CWR52_17775, CWR52_19490, CWR52_19495), as in step 8 of module M00004.
8. D-Erythrose 4-phosphate + Glycerone phosphate => Sedoheptulose 1,7-bisphosphate. Sedoheptulose 1,7-bisphosphate <=> Glycerone phosphate + D-Erythrose 4-phosphate (R01829, EC 4.1.2.13). Catalysed by fructose-bisphosphate aldolase, class II: CWR52_10790, CWR52_16590; fructose-bisphosphate aldolase, class I: CWR52_20255.
9. From the product of step 7: D-Erythrose 4-phosphate + D-Fructose 6-phosphate <=> Sedoheptulose 7-phosphate + D-Glyceraldehyde 3-phosphate. Reaction R08575 (tal), as in step 7 of module M00004.
10. From the product of step 8: Sedoheptulose 1,7-bisphosphate => Sedoheptulose 7-phosphate. Reaction R01845. No gene is listed for this step.
11. Sedoheptulose 7-phosphate + D-Glyceraldehyde 3-phosphate <=> D-Ribose 5-phosphate + D-Xylulose 5-phosphate. Reaction R01641 (tkt, CWR52_17770, CWR52_17775, CWR52_19490, CWR52_19495), as in step 6 of module M00004.
12. D-Ribose 5-phosphate <=> D-Ribulose 5-phosphate. Reaction R01056 (CWR52_16615), as in step 5 of module M00004.
13. From the product of step 11: D-Xylulose 5-phosphate <=> D-Ribulose 5-phosphate. Reaction R01529 (CWR52_14250), as in step 4 of module M00004.
14. D-Ribulose 5-phosphate => D-Ribulose 1,5-bisphosphate. ATP + D-Ribulose 5-phosphate <=> ADP + D-Ribulose 1,5-bisphosphate (R01523, EC 2.7.1.19). Catalysed by phosphoribulokinase: CWR52_14330.

[Reductive citrate cycle (Arnon-Buchanan cycle) (module M00173, partly present)]
1. Acetyl-CoA <=> Pyruvate. Reaction R01196 (nifJ), as in the alternative to steps 1-3 of module M00307. Alternatively: Reaction R10866 (nifJ), as in the alternative to steps 1-3 of module M00307.
2. Pyruvate => Phosphoenolpyruvate. ATP + Pyruvate + H2O <=> AMP + Phosphoenolpyruvate + Orthophosphate (R00199, EC 2.7.9.2). Catalysed by pyruvate, water dikinase: CWR52_02900.
3. Phosphoenolpyruvate => Oxaloacetate. Orthophosphate + Oxaloacetate <=> H2O + Phosphoenolpyruvate + CO2 (R00345, EC 4.1.1.31). Catalysed by phosphoenolpyruvate carboxylase: CWR52_13215.
4. Oxaloacetate <=> (S)-Malate. Reaction R00342 (CWR52_14935), as in step 10 of module M00009.
5. (S)-Malate <=> Fumarate. Reaction R01082 (CWR52_02355, CWR52_20835, fumC), as in step 9 of module M00009.
6. Fumarate <=> Succinate. Reaction R02164 (CWR52_05860, CWR52_05855, CWR52_05870, CWR52_05865, CWR52_10495, CWR52_10500, frdC, frdD), as in step 8 of module M00009.
7. Succinate <=> Succinyl-CoA. Reaction R00405 (sucD, CWR52_05840), as in step 7 of module M00009.
8. Succinyl-CoA <=> 2-Oxoglutarate. Reaction R01197. No gene is listed for this step.
9. 2-Oxoglutarate <=> Isocitrate. Reaction R00267 (CWR52_03395), as in step 3 of module M00009.
10. Isocitrate => cis-Aconitate. Reaction R01900 (acnA, acnB), as in step 2 of module M00009.
11. cis-Aconitate => Citrate. Reaction R01325 (acnA, acnB), as in step 2 of module M00009.
12. Citrate => (3S)-Citryl-CoA. Reaction R01322. No gene is listed for this step.
13. (3S)-Citryl-CoA => Oxaloacetate + Acetyl-CoA. Reaction R00354. No gene is listed for this step.

[Further reactions]
* Acetyl-CoA => Malonyl-CoA. ATP + Acetyl-CoA + HCO3- <=> ADP + Orthophosphate + Malonyl-CoA (R00742, EC 6.4.1.2). Catalysed by acetyl-CoA carboxylase, biotin carboxylase subunit: accC (CWR52_14810); acetyl-CoA carboxylase carboxyl transferase subunit alpha: accA (CWR52_08045); acetyl-CoA carboxylase carboxyl transferase subunit beta: accD (CWR52_19380); acetyl-CoA carboxylase biotin carboxyl carrier protein: CWR52_14815.
* 3-Hydroxypropionyl-CoA => Propenoyl-CoA. 3-Hydroxypropionyl-CoA <=> Propenoyl-CoA + H2O (R03045, EC 4.2.1.17). Catalysed by 3-hydroxyacyl-CoA dehydrogenase / enoyl-CoA hydratase / 3-hydroxybutyryl-CoA epimerase: fadJ (CWR52_19290); 3-hydroxyacyl-CoA dehydrogenase / enoyl-CoA hydratase / 3-hydroxybutyryl-CoA epimerase / enoyl-CoA isomerase: fadB (CWR52_13690).
* Crotonoyl-CoA <=> (S)-3-Hydroxybutanoyl-CoA. (S)-3-Hydroxybutanoyl-CoA <=> Crotonoyl-CoA + H2O (R03026, EC 4.2.1.17). Catalysed by 3-hydroxyacyl-CoA dehydrogenase / enoyl-CoA hydratase / 3-hydroxybutyryl-CoA epimerase: fadJ; 3-hydroxyacyl-CoA dehydrogenase / enoyl-CoA hydratase / 3-hydroxybutyryl-CoA epimerase / enoyl-CoA isomerase: fadB.
* (S)-3-Hydroxybutanoyl-CoA <=> Acetoacetyl-CoA. (S)-3-Hydroxybutanoyl-CoA + NAD+ <=> Acetoacetyl-CoA + NADH + H+ (R01975, EC 1.1.1.35). Catalysed by 3-hydroxyacyl-CoA dehydrogenase / enoyl-CoA hydratase / 3-hydroxybutyryl-CoA epimerase: fadJ; 3-hydroxyacyl-CoA dehydrogenase / enoyl-CoA hydratase / 3-hydroxybutyryl-CoA epimerase / enoyl-CoA isomerase: fadB.
* Acetoacetyl-CoA <=> Acetyl-CoA. 2 Acetyl-CoA <=> CoA + Acetoacetyl-CoA (R00238, EC 2.3.1.9). Catalysed by acetyl-CoA C-acetyltransferase: CWR52_02960, CWR52_16855.
* Hydrogen peroxide => Oxygen. 2 Hydrogen peroxide <=> Oxygen + 2 H2O (R00009, EC 1.11.1.6). Catalysed by catalase: CWR52_03095, CWR52_07670, CWR52_18505.
* Glycine => L-Serine. 5,10-Methylenetetrahydrofolate + Glycine + H2O <=> Tetrahydrofolate + L-Serine (R00945, EC 2.1.2.1). Catalysed by glycine hydroxymethyltransferase: CWR52_18315.
* (S)-Malate <=> Pyruvate. (S)-Malate + NAD+ <=> Pyruvate + CO2 + NADH + H+ (R00214, EC 1.1.1.38). Catalysed by malate dehydrogenase (oxaloacetate-decarboxylating): CWR52_00425, CWR52_00705.
* Acetate => Acetyl-CoA. ATP + Acetate + CoA <=> AMP + Diphosphate + Acetyl-CoA (R00235, EC 6.2.1.1). Catalysed by acetyl-CoA synthetase: acs (CWR52_10835).
* CO2 => Formate. CO2 + Hydrogen <=> Formate (R12754, EC 1.17.98.5). Catalysed by formate dehydrogenase (hydrogenase) / hydrogen-dependent carbon dioxide reductase: CWR52_02775, CWR52_10810.
* 10-Formyltetrahydrofolate => 5,10-Methenyltetrahydrofolate. 5,10-Methenyltetrahydrofolate + H2O <=> 10-Formyltetrahydrofolate + H+ (R01655, EC 3.5.4.9). Catalysed by methylenetetrahydrofolate dehydrogenase (NADP+) / methenyltetrahydrofolate cyclohydrolase: folD (CWR52_06825).
* 5,10-Methenyltetrahydrofolate => 5,10-Methylenetetrahydrofolate. 5,10-Methylenetetrahydrofolate + NADP+ <=> 5,10-Methenyltetrahydrofolate + NADPH (R01220, EC 1.5.1.5). Catalysed by methylenetetrahydrofolate dehydrogenase (NADP+) / methenyltetrahydrofolate cyclohydrolase: folD.
* 5,10-Methylenetetrahydrofolate => 5-Methyltetrahydrofolate. 5-Methyltetrahydrofolate + NAD+ <=> 5,10-Methylenetetrahydrofolate + NADH + H+ (R07168, EC 1.5.1.54). Catalysed by methylenetetrahydrofolate reductase (NADH): CWR52_13160.
* 3-Oxopropanoate => Acetyl-CoA. 3-Oxopropanoate + CoA + NAD+ <=> Acetyl-CoA + CO2 + NADH + H+ (R00705, EC 1.2.1.18, 1.2.1.27). Catalysed by malonate-semialdehyde dehydrogenase (acetylating) / methylmalonate-semialdehyde dehydrogenase: mmsA (CWR52_18620).
* 3-Oxopropanoate => Acetyl-CoA. 3-Oxopropanoate + CoA + NADP+ <=> Acetyl-CoA + CO2 + NADPH + H+ (R00706, EC 1.2.1.18). Catalysed by malonate-semialdehyde dehydrogenase (acetylating) / methylmalonate-semialdehyde dehydrogenase: mmsA.
* 2-Dehydro-3-deoxy-D-gluconate => 2-Dehydro-3-deoxy-6-phospho-D-gluconate. ATP + 2-Dehydro-3-deoxy-D-gluconate <=> ADP + 2-Dehydro-3-deoxy-6-phospho-D-gluconate (R01541, EC 2.7.1.45). Catalysed by 2-dehydro-3-deoxygluconokinase: CWR52_11620, CWR52_13825.
* Oxaloacetate => Phosphoenolpyruvate. ATP + Oxaloacetate <=> ADP + Phosphoenolpyruvate + CO2 (R00341, EC 4.1.1.49). Catalysed by phosphoenolpyruvate carboxykinase (ATP): pckA (CWR52_14160).
* (S)-Malate <=> Pyruvate + CO2. (S)-Malate + NADP+ <=> Pyruvate + CO2 + NADPH + H+ (R00216, EC 1.1.1.40). Catalysed by malate dehydrogenase (oxaloacetate-decarboxylating)(NADP+): CWR52_18865.
* D-Ribose 5-phosphate <=> 5-Phospho-alpha-D-ribose 1-diphosphate. ATP + D-Ribose 5-phosphate <=> AMP + 5-Phospho-alpha-D-ribose 1-diphosphate (R01049, EC 2.7.6.1). Catalysed by ribose-phosphate pyrophosphokinase: CWR52_22095.
* (Z)-But-2-ene-1,2,3-tricarboxylate <=> (2S,3R)-3-Hydroxybutane-1,2,3-tricarboxylate. (2S,3R)-3-Hydroxybutane-1,2,3-tricarboxylate <=> (Z)-But-2-ene-1,2,3-tricarboxylate + H2O (R04425, EC 4.2.1.99). Catalysed by aconitate hydratase 2 / 2-methylisocitrate dehydratase: acnB; aconitate hydratase A / 2-methylisocitrate dehydratase: acnA.
* Succinate semialdehyde <=> 4-Hydroxybutanoic acid. 4-Hydroxybutanoic acid + NAD+ <=> Succinate semialdehyde + NADH + H+ (R01644, EC 1.1.1.61). Catalysed by 4-hydroxybutyrate dehydrogenase / sulfolactaldehyde 3-reductase: CWR52_12850.
* (S)-3-Hydroxybutanoyl-CoA <=> Acetoacetyl-CoA. (S)-3-Hydroxybutanoyl-CoA + NADP+ <=> Acetoacetyl-CoA + NADPH + H+ (R01976, EC 1.1.1.157). Catalysed by 3-hydroxybutyryl-CoA dehydrogenase: paaC (CWR52_01815).
* 2-Oxoglutarate => Succinyl-CoA. 2-Oxoglutarate + CoA + NAD+ <=> Succinyl-CoA + CO2 + NADH + H+ (R08549, EC 1.2.1.105). Catalysed by 2-oxoglutarate dehydrogenase E1 component: sucA; dihydrolipoyl dehydrogenase: lpdA; 2-oxoglutarate dehydrogenase E2 component (dihydrolipoamide succinyltransferase): odhB.
* alpha-D-Glucose 6-phosphate <=> beta-D-Fructose 6-phosphate (R02740, EC 5.3.1.9). Catalysed by glucose-6-phosphate isomerase: CWR52_11285.
* L-Serine => Ammonia + Pyruvate. L-Serine <=> Pyruvate + Ammonia (R00220, EC 4.3.1.17, 4.3.1.19). Catalysed by L-serine dehydratase: CWR52_17070, CWR52_21740; threonine dehydratase: ilvA (CWR52_13360), tdcB (CWR52_15505).
* Ammonia => Carbamoyl phosphate. ATP + Ammonia + HCO3- <=> ADP + Carbamoyl phosphate + H2O (R00150, EC 2.7.2.2). Catalysed by carbamate kinase: arcC (CWR52_09725), CWR52_17745.
* Formate => CO2. Formate + NAD+ <=> H+ + CO2 + NADH (R00519, EC 1.17.1.9). Catalysed by formate dehydrogenase major subunit: fdnG (CWR52_12915); formate dehydrogenase iron-sulfur subunit: fdxH (CWR52_12910); formate dehydrogenase subunit gamma: CWR52_12905.
* D-Gluconic acid => 6-Phospho-D-gluconate. ATP + D-Gluconic acid <=> ADP + 6-Phospho-D-gluconate (R01737, EC 2.7.1.12). Catalysed by gluconokinase: CWR52_11065.
* Formaldehyde => Formate. S-Formylglutathione + H2O <=> Formate + Glutathione (R00527, EC 3.1.2.12). Catalysed by S-formylglutathione hydrolase: fghA (CWR52_19980).
* Formaldehyde => Formate. S-(Hydroxymethyl)glutathione + NAD+ <=> S-Formylglutathione + NADH + H+ (R06983, EC 1.1.1.284). Catalysed by S-(hydroxymethyl)glutathione dehydrogenase / alcohol dehydrogenase: CWR52_01435.

[Modules complete in this genome]
* Serine biosynthesis, glycerate-3P => serine (M00020)
* Cysteine biosynthesis, serine => cysteine (M00021)
* Citrate cycle, first carbon oxidation, oxaloacetate => 2-oxoglutarate (M00010)
* Citrate cycle, second carbon oxidation, 2-oxoglutarate => oxaloacetate (M00011)
* Glyoxylate cycle (M00012)
* Glycolysis, core module involving three-carbon compounds (M00002)
* Pentose phosphate pathway (Pentose phosphate cycle) (M00004)
* PRPP biosynthesis, ribose-5P => PRPP (M00005)
* Pentose phosphate pathway, oxidative phase, glucose-6P => ribulose-5P (M00006)
* Glycolysis (Embden-Meyerhof pathway), glucose => pyruvate (M00001)
* Pentose phosphate pathway, non-oxidative phase, fructose-6P => ribose-5P (M00007)
* Entner-Doudoroff pathway, glucose-6P => glyceraldehyde-3P + pyruvate (M00008)
* Citrate cycle (TCA cycle, Krebs cycle) (M00009)
* Glycine cleavage system (M00621)
* Phosphate acetyltransferase-acetate kinase pathway, acetyl-CoA => acetate (M00579)
* CAM (Crassulacean acid metabolism), dark (M00168)
* Pyruvate oxidation, pyruvate => acetyl-CoA (M00307)
